# De Novo Triacylglycerol Biosynthesis TG(20:2(11Z,14Z)/18:3(9Z,12Z,15Z)/22:5(7Z,10Z,13Z,16Z,19Z)) (SMP0141121)

Organism: Mus musculus
Category: Metabolite Pathway / Metabolic

## Summary
A triglyceride (TG, triacylglycerol, TAG, or triacylglyceride) is an ester derived from glycerol and three fatty acids. Triglycerides are the main constituents of body fat in humans and other animals, as well as vegetable fat. They are also present in the blood to enable the bidirectional transference of adipose fat and blood glucose from the liver, and are a major component of human skin oils. (Wikipedia) De novo biosynthesis of triglycerides is also known as the phosphatidic acid pathway, and it is mainly associated with the liver and adipose tissue. All membrane-localized enzymes are coloured dark green in the image. First, dihydroxyacetone phosphate (or glycerone phosphate) from glycolysis is used by the cytosolic enzyme glycerol-3-phosphate dehydrogenase [NAD(+)] to synthesize sn-glycerol 3-phosphate. Second, the mitochondrial outer membrane enzyme glycerol-3-phosphate acyltransferase esterifies an acyl-group to the sn-1 position of sn-glycerol 3-phosphate to form 1-acyl-sn-glycerol 3-phosphate (lysophosphatidic acid or LPA). The next three steps are localized to the endoplasmic reticulum membrane. The enzyme 1-acyl-sn-glycerol-3-phosphate acyltransferase converts LPA into phosphatidic acid (1,2-diacyl-sn-glycerol 3-phosphate) by esterifying an acyl-group to the sn-2 position of the glycerol backbone. Next, magnesium-dependent phosphatidate phosphatase catalyzes the conversion of phosphatidic acid into diacylglycerol. Last, the enzyme diacylglycerol O-acyltransferase synthesizes triacylglycerol from diacylglycerol and a fatty acyl-CoA.

## Proteins
Glycerol-3-phosphate dehydrogenase [NAD(+)], cytoplasmic (Gpd1, P13707); Glycerol-3-phosphate dehydrogenase [NAD(+)], cytoplasmic (Gpd1, Q5DTS5); Glycerol-3-phosphate acyltransferase; 1-acyl-sn-glycerol-3-phosphate acyltransferase

## Genes in the diagram
Gpam, Agpat1, Lpin1, Dgat1

## Metabolites
Clupanodonoyl-CoA; Coenzyme A; DG(20:2(11Z,14Z)/18:3(9Z,12Z,15Z)/0:0); Dihydroxyacetone phosphate; Eicosadienoyl-CoA; Glycerol 3-phosphate; Hydrogen Ion; LysoPA(20:2(11Z,14Z)/0:0); NAD; NADH; PA(20:2(11Z,14Z)/18:3(9Z,12Z,15Z)); Phosphate; TG(20:2(11Z,14Z)/18:3(9Z,12Z,15Z)/22:5(7Z,10Z,13Z,16Z,19Z)); Water; α-Linolenoyl-CoA

## Reactions among these elements
1. Dihydroxyacetone phosphate + NADH => Glycerol 3-phosphate + NAD; catalysed by Glycerol-3-phosphate dehydrogenase [NAD(+)], cytoplasmic (Gpd1)
2. Eicosadienoyl-CoA + Glycerol 3-phosphate => Coenzyme A + LysoPA(20:2(11Z,14Z)/0:0); catalysed by Glycerol-3-phosphate acyltransferase (Gpam)
3. LysoPA(20:2(11Z,14Z)/0:0) + α-Linolenoyl-CoA => Coenzyme A + PA(20:2(11Z,14Z)/18:3(9Z,12Z,15Z)); catalysed by 1-Acyl-sn-glycerol-3-phosphate acyltransferase
4. PA(20:2(11Z,14Z)/18:3(9Z,12Z,15Z)) + Water => DG(20:2(11Z,14Z)/18:3(9Z,12Z,15Z)/0:0) + Phosphate; catalysed by Phosphatidate phosphatase
5. DG(20:2(11Z,14Z)/18:3(9Z,12Z,15Z)/0:0) + Clupanodonoyl-CoA => TG(20:2(11Z,14Z)/18:3(9Z,12Z,15Z)/22:5(7Z,10Z,13Z,16Z,19Z)) + Coenzyme A; catalysed by Diacylglycerol O-acyltransferase

## References
PMID 3027100, PMID 3755721, PMID 3015943, PMID 1721057, PMID 16682971, PMID 16141072, PMID 9299423, PMID 14656967, PMID 15367102, PMID 11792863, PMID 11138012, PMID 9789033